Cardiolipin Biosynthesis CL(14:0/22:6(4Z,7Z,10Z,13Z,16Z,19Z)/16:1(9Z)/20:4(5Z,8Z,11Z,14Z)) (SMP0221369)

Organism: Homo sapiens
Category: Metabolite Pathway / Metabolic

Summary:
Cardiolipin (CL) is an important component of the inner mitochondrial membrane where it constitutes about 20% of the total lipid composition. It is essential for the optimal function of numerous enzymes that are involved in mitochondrial energy metabolism (Wikipedia). Cardiolipin biosynthesis occurs mainly in the mitochondria, but there also exists an alternative synthesis route for CDP-diacylglycerol that takes place in the endoplasmic reticulum. This second route may supplement this pathway. All membrane-localized enzymes are coloured dark green in the image. First, dihydroxyacetone phosphate (or glycerone phosphate) from glycolysis is used by the cytosolic enzyme glycerol-3-phosphate dehydrogenase [NAD(+)] to synthesize sn-glycerol 3-phosphate. Second, the mitochondrial outer membrane enzyme glycerol-3-phosphate acyltransferase esterifies an acyl-group to the sn-1 position of sn-glycerol 3-phosphate to form 1-acyl-sn-glycerol 3-phosphate (lysophosphatidic acid or LPA). Third, the enzyme 1-acyl-sn-glycerol-3-phosphate acyltransferase converts LPA into phosphatidic acid (PA or 1,2-diacyl-sn-glycerol 3-phosphate) by esterifying an acyl-group to the sn-2 position of the glycerol backbone. PA is then transferred to the inner mitochondrial membrane to continue cardiolipin synthesis. Fourth, magnesium-dependent phosphatidate cytidylyltransferase catalyzes the conversion of PA into CDP-diacylglycerol. Fifth, CDP-diacylglycerol--glycerol-3-phosphate 3-phosphatidyltransferase synthesizes phosphatidylglycerophosphate (PGP). Sixth, phosphatidylglycerophosphatase and protein-tyrosine phosphatase dephosphorylates PGP to form phosphatidylglycerol (PG). Last, cardiolipin synthase catalyzes the synthesis of cardiolipin by transferring a phosphatidyl group from a second CDP-diacylglycerol to PG. It requires a divalent metal cation cofactor.

Proteins:
Glycerol-3-phosphate dehydrogenase [NAD(+)], cytoplasmic (GPD1, P21695); 1-Acyl-sn-glycerol-3-phosphate acyltransferase epsilon (AGPAT5, Q9NUQ2); Phosphatidate cytidylyltransferase 2 (CDS2, O95674); CDP-diacylglycerol--glycerol-3-phosphate 3-phosphatidyltransferase, mitochondrial (PGS1, Q32NB8); Phosphatidylglycerophosphatase and protein-tyrosine phosphatase 1 (PTPMT1, Q8WUK0); Cardiolipin synthase (CRLS1, Q9UJA2); Glycerol-3-phosphate acyltransferase

Genes in the diagram:
GPAM

Metabolites:
CDP-DG(14:0/18:1(9Z)); Coenzyme A; Cytidine monophosphate; Cytidine triphosphate; Dihydroxyacetone phosphate; Glycerol 3-phosphate; Hydrogen Ion; LysoPA(14:0/0:0); NAD; NADH; Oleoyl-CoA; PA(14:0/18:1(9Z)); PG(16:0/16:0); PGP(14:0/18:1(9Z)); Phosphate; Pyrophosphate; Tetradecanoyl-CoA ; Water

Reactions among these elements:
1. Dihydroxyacetone phosphate + NADH => Glycerol 3-phosphate + NAD; catalyst: Glycerol-3-phosphate dehydrogenase [NAD(+)], cytoplasmic (GPD1)
2. CDP-DG(14:0/18:1(9Z)) + Glycerol 3-phosphate => PGP(14:0/18:1(9Z)) + Cytidine monophosphate; catalyst: CDP-diacylglycerol--glycerol-3-phosphate 3-phosphatidyltransferase, mitochondrial
3. Tetradecanoyl-CoA  + Glycerol 3-phosphate => Coenzyme A + LysoPA(14:0/0:0); catalyst: Glycerol-3-phosphate acyltransferase (GPAM), glycerol-3-phosphate acyltransferase
4. LysoPA(14:0/0:0) + Oleoyl-CoA => Coenzyme A + PA(14:0/18:1(9Z)); catalyst: 1-Acyl-sn-glycerol-3-phosphate acyltransferase epsilon

References:
PMID 16678169, PMID 21173190, PMID 22409430, PMID 18238778, PMID 16460752, PMID 24549054, PMID 7772607, PMID 14702039, PMID 17974005